Chloroalkane and chloroalkene degradation in Hydrogenobaculum sp. (strain Y04AAS1)
Subsystem of Path2Models BMID000000140600, a genome-scale metabolic model of Hydrogenobaculum sp. (strain Y04AAS1). It holds 3 reactions and 2 genes.
The model assigns no subsystems; reactions are grouped by the KEGG pathway of their KEGG reaction, so a group may be only a fragment of its pathway. Arrows are two-way because the pipeline did not curate directions.

reaction | equation | compartment | EC | gene rule | PMID
reduced ferredoxin:acetylene oxidoreductase (ATP-hydrolysing) | 2 H(+) + reduced ferredoxin + H2O + ATP + acetylene ⇌ oxidized ferredoxin + ADP + phosphate + ethene | intracellular | 1.18.6.1 | HY04AAS1_0946 | -
trans-3-Chloro-2-propene-1-ol:NAD+ oxidoreductase | H(+) + NADH(2-) + trans-3-Chloroallyl aldehyde ⇌ 3-chloroprop-2-en-1-ol + NAD(+) | intracellular | 1.1.1.1 | HY04AAS1_1631 | -
cis-3-chloro-2-propene-1-ol:NAD+ oxidoreductase | H(+) + NADH(2-) + cis-3-Chloroallyl aldehyde ⇌ cis-3-chloroprop-2-en-1-ol + NAD(+) | intracellular | 1.1.1.1 | HY04AAS1_1631 | -

Genes: HY04AAS1_0946, HY04AAS1_1631